Fatty Acid Biosynthesis FASII in an organism or community that the file does not name
Subsystem of MM130.1 (migp11/consistency-analysis), a genome-scale metabolic model of an organism or community that the file does not name. It holds 148 reactions and 1 gene.

1. Butyryl-[acyl-carrier protein]:malonyl-CoA, EC 1.3.1.9
   NADH + H+ + But-2-enoyl-[acyl-carrier protein] -> Butyryl-ACP + NAD  (cytosol)
   Genes: GENE

2. butyryl-[acyl-carrier protein]:malonyl-[acyl-carrier-protein], EC 2.3.1.41
   Butyryl-ACP + Malonyl-acyl-carrierprotein- + H+ -> 3-Oxohexanoyl-[acp] + CO2 + ACP  (cytosol)
   Genes: GENE

3. (3R)-3-Hydroxyhexanoyl-[acyl-carrier-protein]:NADP+ oxidoreductase, EC 1.1.1.100
   3-Oxohexanoyl-[acp] + NADPH + H+ -> NADP + D-3-Hydroxyhexanoyl-[acp]  (cytosol)
   Genes: GENE

4. (3R)-3-Hydroxybutanoyl-[acyl-carrier-protein] hydro-lyase, EC 2.3.1.85
   D-3-Hydroxyhexanoyl-[acp] -> (2E)-Hexenoyl-[acp] + H2O  (cytosol)
   Genes: GENE

5. Hexanoyl-[acyl-carrier protein]:malonyl-CoA, EC 1.3.1.9
   NADH + (2E)-Hexenoyl-[acp] + H+ -> Hexanoyl-ACP + NAD  (cytosol)
   Genes: GENE

6. hexanoyl-[acyl-carrier protein]:malonyl-[acyl-carrier-protein], EC 2.3.1.41
   Malonyl-acyl-carrierprotein- + Hexanoyl-ACP + H+ -> CO2 + 3-oxooctanoyl-acp + ACP  (cytosol)
   Genes: GENE

7. (3R)-3-Hydroxyoctanoyl-[acyl-carrier-protein]:NADP+ oxidoreductase, EC 1.1.1.100
   NADPH + 3-oxooctanoyl-acp + H+ -> (R)-3-Hydroxyoctanoyl-[acyl-carrier protein] + NADP  (cytosol)
   Genes: GENE

8. (3R)-3-Hydroxybutanoyl-[acyl-carrier-protein] hydro-lyase, EC 2.3.1.85
   (R)-3-Hydroxyoctanoyl-[acyl-carrier protein] -> H2O + (2E)-Octenoyl-[acp]  (cytosol)
   Genes: GENE

9. Octanoyl-[acyl-carrier protein]:malonyl-CoA, EC 1.3.1.9
   NADH + (2E)-Octenoyl-[acp] + H+ -> Octanoyl-ACP + NAD  (cytosol)
   Genes: GENE

10. Octanoyl-[acyl-carrier protein]:malonyl-[acyl-carrier-protein], EC 2.3.1.41
   H+ + Malonyl-acyl-carrierprotein- + Octanoyl-ACP -> CO2 + 3-oxodecanoyl-acp + ACP  (cytosol)
   Genes: GENE

11. (3R)-3-Hydroxydecanoyl-[acyl-carrier-protein]:NADP+ oxidoreductase, EC 1.1.1.100
   NADPH + H+ + 3-oxodecanoyl-acp -> (R)-3-Hydroxydecanoyl-[acyl-carrier protein] + NADP  (cytosol)
   Genes: GENE

12. (3R)-3-Hydroxybutanoyl-[acyl-carrier-protein] hydro-lyase, EC 2.3.1.85
   (R)-3-Hydroxydecanoyl-[acyl-carrier protein] -> H2O + (2E)-Decenoyl-[acp]  (cytosol)
   Genes: GENE

13. Decanoyl-[acyl-carrier protein]:malonyl-CoA, EC 1.3.1.9
   NADH + (2E)-Decenoyl-[acp] + H+ -> NAD + Decanoyl-ACP  (cytosol)
   Genes: GENE

14. Decanoyl-[acyl-carrier protein]:malonyl-[acyl-carrier-protein], EC 2.3.1.41
   Malonyl-acyl-carrierprotein- + Decanoyl-ACP + H+ -> CO2 + ACP + 3-oxododecanoyl-acp  (cytosol)
   Genes: GENE

15. (3R)-3-Hydroxydodecanoyl-[acyl-carrier-protein]:NADP+ oxidoreductase, EC 1.1.1.100
   NADPH + 3-oxododecanoyl-acp + H+ -> D-3-Hydroxydodecanoyl-[acp] + NADP  (cytosol)
   Genes: GENE

16. (3R)-3-Hydroxybutanoyl-[acyl-carrier-protein] hydro-lyase, EC 2.3.1.85
   D-3-Hydroxydodecanoyl-[acp] -> (2E)-Dodecenoyl-[acp] + H2O  (cytosol)
   Genes: GENE

17. Dodecanoyl-[acyl-carrier protein]:malonyl-CoA, EC 1.3.1.9
   NADH + (2E)-Dodecenoyl-[acp] + H+ -> Dodecanoyl-ACP + NAD  (cytosol)
   Genes: GENE

18. dodecanoyl-[acyl-carrier-protein]:malonyl-[acyl-carrier-protein], EC 2.3.1.41
   Malonyl-acyl-carrierprotein- + Dodecanoyl-ACP + H+ -> 3-oxotetradecanoyl-acp + ACP + CO2  (cytosol)
   Genes: GENE

19. (3R)-3-Hydroxytetradecanoyl-[acyl-carrier-protein]:NADP+, EC 1.1.1.100
   NADPH + 3-oxotetradecanoyl-acp + H+ -> HMA + NADP  (cytosol)
   Genes: GENE

20. (3R)-3-Hydroxypalmitoyl-[acyl-carrier-protein] hydro-lyase, EC 2.3.1.85
   HMA -> (2E)-Tetradecenoyl-[acp] + H2O  (cytosol)
   Genes: GENE

21. Tetradecanoyl-[acyl-carrier protein]:malonyl-CoA, EC 1.3.1.9
   NADH + (2E)-Tetradecenoyl-[acp] + H+ -> Myristoyl-ACP + NAD  (cytosol)
   Genes: GENE

22. Tetradecanoyl-[acyl-carrier protein]:malonyl-[acyl-carrier-protein], EC 2.3.1.41
   Myristoyl-ACP + Malonyl-acyl-carrierprotein- + H+ -> CO2 + 3-oxohexadecanoyl-acp + ACP  (cytosol)
   Genes: GENE

23. (3R)-3-Hydroxypalmitoyl-[acyl-carrier-protein]:NADP+ oxidoreductase, EC 1.1.1.100
   3-oxohexadecanoyl-acp + NADPH + H+ -> NADP + R-3-hydroxypalmitoyl-acyl-carrierprotein-  (cytosol)
   Genes: GENE

24. (3R)-3-Hydroxypalmitoyl-[acyl-carrier-protein] hydro-lyase, EC 2.3.1.85
   R-3-hydroxypalmitoyl-acyl-carrierprotein- -> (2E)-Hexadecenoyl-[acp] + H2O  (cytosol)
   Genes: GENE

25. Hexadecanoyl-[acyl-carrier protein]:malonyl-CoA, EC 1.3.1.9
   NADH + (2E)-Hexadecenoyl-[acp] + H+ -> NAD + hexadecanoyl-acp  (cytosol)
   Genes: GENE

26. hexadecanoyl-ACP:[acyl-carrier-protein] transferase, EC 2.3.1.2
   hexadecanoyl-acp + CoA <-> Palmitoyl-CoA + ACP  (cytosol)
   Genes: GENE

27. acetyl-CoA:[acyl-carrier-protein] S-acetyltransferase, EC 2.3.1.38
   ACP + Acetyl-CoA -> Acetyl-ACP + CoA  (cytosol)
   Genes: GENE

28. Acyl-[acyl-carrier-protein]:malonyl-[acyl-carrier-protein], EC 2.3.1.41
   Acetyl-ACP + Malonyl-acyl-carrierprotein- + H+ -> Acetoacetyl-ACP + ACP + CO2  (cytosol)
   Genes: GENE

29. (3R)-3-Hydroxybutanoyl-[acyl-carrier protein]:NADP+ oxidoreductase, EC 1.1.1.100
   Acetoacetyl-ACP + NADPH + H+ -> NADP + (R)-3-Hydroxybutanoyl-[acyl-carrier protein]  (cytosol)
   Genes: GENE

30. (3R)-3-Hydroxybutanoyl-[acyl-carrier-protein] hydro-lyase, EC 4.2.1.58
   (R)-3-Hydroxybutanoyl-[acyl-carrier protein] -> But-2-enoyl-[acyl-carrier protein] + H2O  (cytosol)
   Genes: GENE

31. Butyryl-[acyl-carrier protein]:malonyl-CoA, EC 1.3.1.10
   NADPH + H+ + But-2-enoyl-[acyl-carrier protein] -> NADP + Butyryl-ACP  (cytosol)
   Genes: GENE

32. 2-methylbutanoyl-CoA:[acyl-carrier-protein] transferase, EC 2.3.1.0
   2-Methylbutyryl-CoA + ACP -> 2-methylbutyryl-ACP + CoA  (cytosol)
   Genes: GENE

33. 4-methyl-3-oxo-hexanoyl-ACP:malonyl-[acyl-carrier-protein] C-acyltransferase (decarboxylating), EC 2.3.1.0
   2-methylbutyryl-ACP + Malonyl-acyl-carrierprotein- + H+ -> 4-methyl-3-oxo-hexanoyl-ACP + CO2 + ACP  (cytosol)
   Genes: GENE

34. 3-methylbutanoyl-CoA:[acyl-carrier-protein] transferase, EC 2.3.1.0
   Isovaleryl-CoA + ACP -> CoA + isovaleryl-ACP  (cytosol)
   Genes: GENE

35. 3-methylbutanoyl-ACP:malonyl-[acyl-carrier-protein] C-acyltransferase (decarboxylating), EC 2.3.1.0
   isovaleryl-ACP + Malonyl-acyl-carrierprotein- + H+ -> CO2 + 5-methyl-3-oxo-hexanoyl-ACP + ACP  (cytosol)
   Genes: GENE

36. 2-methylpropionyl-CoA:[acyl-carrier-protein] transferase, EC 2.3.1.0
   Isobutyryl-CoA + ACP -> CoA + isobutyryl-ACP  (cytosol)
   Genes: GENE

37. 2-methylpropionyl-ACP:malonyl-[acyl-carrier-protein] C-acyltransferase (decarboxylating), EC 2.3.1.0
   isobutyryl-ACP + Malonyl-acyl-carrierprotein- + H+ -> CO2 + ACP + 4-methyl-3-oxo-pentanoyl-ACP  (cytosol)
   Genes: GENE

38. 12-methyl-tetra-decanoyl-ACP:[acyl-carrier-protein] transferase, EC 2.3.1.0
   12-methyl-tetra-decanoyl-ACP + CoA <-> ACP + fa4coa  (cytosol)
   Genes: GENE

39. 13-methyl-tetra-decanoyl-ACP:[acyl-carrier-protein] transferase, EC 2.3.1.0
   CoA + 13-methyl-tetra-decanoyl-ACP <-> fa3coa + ACP  (cytosol)
   Genes: GENE

40. tetradecanoyl-ACP:[acyl-carrier-protein] transferase, EC 2.3.1.1
   CoA + Myristoyl-ACP <-> ACP + Myristoyl-CoA  (cytosol)
   Genes: GENE

41. malonyl-ACP:[acyl-carrier-protein] transferase, EC 2.3.1.0
   ACP + Malonyl-CoA <-> CoA + Malonyl-acyl-carrierprotein-  (cytosol)
   Genes: GENE

42. 4-methyl-hexanoyl-ACP:malonyl-[acyl-carrier-protein] C-acyltransferase (decarboxylating), EC 2.3.1.0
   H+ + Malonyl-acyl-carrierprotein- + 4-methyl-hexanoyl-ACP -> CO2 + ACP + 6-methyl-3-oxo-octanoyl-ACP  (cytosol)
   Genes: GENE

43. [Acyl-carrier-protein] 4'-pantetheine-phosphohydrolase, EC 3.1.4.14
   H2O + ACP <-> apo-ACP + Phosphopantetheine  (cytosol)
   Genes: GENE

44. CoA:apo-[acyl-carrier-protein] pantetheinephosphotransferase, EC 2.7.8.7
   CoA + apo-ACP <-> Adenosine 3-5-bisphosphate + ACP  (cytosol)
   Genes: GENE

45. 6-methyl-3-oxo-octanoyl-ACP:NADP+ oxidoreductase, EC 1.1.1.0
   NADPH + 6-methyl-3-oxo-octanoyl-ACP + H+ -> NADP + 6-methyl-3-hydroxy-octanoyl-ACP  (cytosol)
   Genes: GENE

46. 6-methyl-3-hydroxy-octanoyl-ACP hydro-lyase, EC 4.2.1.0
   6-methyl-3-hydroxy-octanoyl-ACP -> H2O + 6-methyl-trans-oct-2-enoyl-ACP  (cytosol)
   Genes: GENE

47. 6-methyl-trans-oct-2-enoyl-ACP:NADP+ oxidoreductase (A-specific), EC 1.3.1.0
   NADPH + 6-methyl-trans-oct-2-enoyl-ACP + H+ -> NADP + 6-methyl-octanoyl-ACP  (cytosol)
   Genes: GENE

48. 6-methyl-octanoyl-ACP:malonyl-[acyl-carrier-protein] C-acyltransferase (decarboxylating), EC 2.3.1.0
   6-methyl-octanoyl-ACP + Malonyl-acyl-carrierprotein- + H+ -> 8-methyl-3-oxo-decanoyl-ACP + ACP + CO2  (cytosol)
   Genes: GENE

49. 8-methyl-3-oxo-decanoyl-ACP:NADP+ oxidoreductase, EC 1.1.1.0
   8-methyl-3-oxo-decanoyl-ACP + NADPH + H+ -> 8-methyl-3-hydroxy-decanoyl-ACP + NADP  (cytosol)
   Genes: GENE

50. 8-methyl-3-hydroxy-decanoyl-ACP hydro-lyase, EC 4.2.1.0
   8-methyl-3-hydroxy-decanoyl-ACP -> 8-methyl-trans-dec-2-enoyl-ACP + H2O  (cytosol)
   Genes: GENE

51. 8-methyl-trans-dec-2-enoyl-ACP:NADP+ oxidoreductase (A-specific), EC 1.3.1.0
   8-methyl-trans-dec-2-enoyl-ACP + H+ + NADPH -> NADP + 8-methyl-decanoyl-ACP  (cytosol)
   Genes: GENE

52. 8-methyl-decanoyl-ACP:malonyl-[acyl-carrier-protein] C-acyltransferase (decarboxylating), EC 2.3.1.0
   8-methyl-decanoyl-ACP + Malonyl-acyl-carrierprotein- + H+ -> CO2 + 10-methyl-3-oxo-dodecanoyl-ACP + ACP  (cytosol)
   Genes: GENE

53. 10-methyl-3-oxo-dodecanoyl-ACP:NADP+ oxidoreductase, EC 1.1.1.0
   NADPH + 10-methyl-3-oxo-dodecanoyl-ACP + H+ -> NADP + 10-methyl-3-hydroxy-dodecanoyl-ACP  (cytosol)
   Genes: GENE

54. 10-methyl-3-hydroxy-dodecanoyl-ACP hydro-lyase, EC 4.2.1.0
   10-methyl-3-hydroxy-dodecanoyl-ACP -> 10-methyl-trans-dodec-2-enoyl-ACP + H2O  (cytosol)
   Genes: GENE

55. 10-methyl-trans-dodec-2-enoyl-ACP:NADP+ oxidoreductase (A-specific), EC 1.3.1.0
   NADPH + 10-methyl-trans-dodec-2-enoyl-ACP + H+ -> NADP + 10-methyl-dodecanoyl-ACP  (cytosol)
   Genes: GENE

56. 10-methyl-dodecanoyl-ACP:malonyl-[acyl-carrier-protein] C-acyltransferase (decarboxylating), EC 2.3.1.0
   Malonyl-acyl-carrierprotein- + H+ + 10-methyl-dodecanoyl-ACP -> CO2 + ACP + 12-methyl-3-oxo-tetra-decanoyl-ACP  (cytosol)
   Genes: GENE

57. 12-methyl-3-oxo-tetra-decanoyl-ACP:NADP+ oxidoreductase, EC 1.1.1.0
   12-methyl-3-oxo-tetra-decanoyl-ACP + NADPH + H+ -> 12-methyl-3-hydroxy-tetra-decanoyl-ACP + NADP  (cytosol)
   Genes: GENE

58. 12-methyl-3-hydroxy-tetra-decanoyl-ACP hydro-lyase, EC 4.2.1.0
   12-methyl-3-hydroxy-tetra-decanoyl-ACP -> 12-methyl-trans-tetra-dec-2-enoyl-ACP + H2O  (cytosol)
   Genes: GENE

59. 12-methyl-trans-tetra-dec-2-enoyl-ACP:NADP+ oxidoreductase (A-specific), EC 1.3.1.0
   12-methyl-trans-tetra-dec-2-enoyl-ACP + NADPH + H+ -> NADP + 12-methyl-tetra-decanoyl-ACP  (cytosol)
   Genes: GENE

60. 12-methyl-tetra-decanoyl-ACP:malonyl-[acyl-carrier-protein] C-acyltransferase (decarboxylating), EC 2.3.1.0
   Malonyl-acyl-carrierprotein- + 12-methyl-tetra-decanoyl-ACP + H+ -> CO2 + ACP + 14-methyl-3-oxo-hexa-decanoyl-ACP  (cytosol)
   Genes: GENE

61. 14-methyl-3-oxo-hexa-decanoyl-ACP:NADP+ oxidoreductase, EC 1.1.1.0
   H+ + NADPH + 14-methyl-3-oxo-hexa-decanoyl-ACP -> 14-methyl-3-hydroxy-hexa-decanoyl-ACP + NADP  (cytosol)
   Genes: GENE

62. 14-methyl-3-hydroxy-hexa-decanoyl-ACP hydro-lyase, EC 4.2.1.0
   14-methyl-3-hydroxy-hexa-decanoyl-ACP -> H2O + 14-methyl-trans-hexa-dec-2-enoyl-ACP  (cytosol)
   Genes: GENE

63. 14-methyl-trans-hexa-dec-2-enoyl-ACP:NADP+ oxidoreductase (A-specific), EC 1.3.1.0
   NADPH + 14-methyl-trans-hexa-dec-2-enoyl-ACP + H+ -> NADP + 14-methyl-hexa-decanoyl-ACP  (cytosol)
   Genes: GENE

64. 14-methyl-hexa-decanoyl-ACP:[acyl-carrier-protein] transferase, EC 2.3.1.0
   14-methyl-hexa-decanoyl-ACP + CoA -> fa12coa + ACP  (cytosol)
   Genes: GENE

65. 14-methyl-trans-hexa-dec-2-enoyl-ACP:NAD+ oxidoreductase (A-specific), EC 1.3.1.0
   NADH + 14-methyl-trans-hexa-dec-2-enoyl-ACP + H+ -> NAD + 14-methyl-hexa-decanoyl-ACP  (cytosol)
   Genes: GENE

66. 12-methyl-trans-tetra-dec-2-enoyl-ACP:NAD+ oxidoreductase (A-specific), EC 1.3.1.0
   NADH + 12-methyl-trans-tetra-dec-2-enoyl-ACP + H+ -> 12-methyl-tetra-decanoyl-ACP + NAD  (cytosol)
   Genes: GENE

67. 10-methyl-trans-dodec-2-enoyl-ACP:NAD+ oxidoreductase (A-specific), EC 1.3.1.0
   NADH + 10-methyl-trans-dodec-2-enoyl-ACP + H+ -> NAD + 10-methyl-dodecanoyl-ACP  (cytosol)
   Genes: GENE

68. 8-methyl-trans-dec-2-enoyl-ACP:NAD+ oxidoreductase (A-specific), EC 1.3.1.0
   NADH + H+ + 8-methyl-trans-dec-2-enoyl-ACP -> 8-methyl-decanoyl-ACP + NAD  (cytosol)
   Genes: GENE

69. 6-methyl-trans-oct-2-enoyl-ACP:NAD+ oxidoreductase (A-specific), EC 1.3.1.0
   NADH + 6-methyl-trans-oct-2-enoyl-ACP + H+ -> 6-methyl-octanoyl-ACP + NAD  (cytosol)
   Genes: GENE

70. 5-methyl-hexanoyl-ACP:malonyl-[acyl-carrier-protein] C-acyltransferase (decarboxylating), EC 2.3.1.0
   5-methyl-hexanoyl-ACP + Malonyl-acyl-carrierprotein- + H+ -> ACP + CO2 + 7-methyl-3-oxo-octanoyl-ACP  (cytosol)
   Genes: GENE

71. 7-methyl-3-oxo-octanoyl-ACP:NADP+ oxidoreductase, EC 1.1.1.0
   7-methyl-3-oxo-octanoyl-ACP + NADPH + H+ -> NADP + 7-methyl-3-hydroxy-octanoyl-ACP  (cytosol)
   Genes: GENE

72. 7-methyl-3-hydroxy-octanoyl-ACP hydro-lyase, EC 4.2.1.0
   7-methyl-3-hydroxy-octanoyl-ACP -> 7-methyl-trans-oct-2-enoyl-ACP + H2O  (cytosol)
   Genes: GENE

73. 7-methyl-trans-oct-2-enoyl-ACP:NADP+ oxidoreductase (A-specific), EC 1.3.1.0
   NADPH + H+ + 7-methyl-trans-oct-2-enoyl-ACP -> 7-methyl-octanoyl-ACP + NADP  (cytosol)
   Genes: GENE

74. 7-methyl-octanoyl-ACP:malonyl-[acyl-carrier-protein] C-acyltransferase (decarboxylating), EC 2.3.1.0
   7-methyl-octanoyl-ACP + H+ + Malonyl-acyl-carrierprotein- -> 9-methyl-3-oxo-decanoyl-ACP + CO2 + ACP  (cytosol)
   Genes: GENE

75. 9-methyl-3-oxo-decanoyl-ACP:NADP+ oxidoreductase, EC 1.1.1.0
   9-methyl-3-oxo-decanoyl-ACP + NADPH + H+ -> NADP + 9-methyl-3-hydroxy-decanoyl-ACP  (cytosol)
   Genes: GENE

76. 9-methyl-3-hydroxy-decanoyl-ACP hydro-lyase, EC 4.2.1.0
   9-methyl-3-hydroxy-decanoyl-ACP -> H2O + 9-methyl-trans-dec-2-enoyl-ACP  (cytosol)
   Genes: GENE

77. 9-methyl-trans-dec-2-enoyl-ACP:NADP+ oxidoreductase (A-specific), EC 1.3.1.0
   NADPH + H+ + 9-methyl-trans-dec-2-enoyl-ACP -> 9-methyl-decanoyl-ACP + NADP  (cytosol)
   Genes: GENE

78. 9-methyl-decanoyl-ACP:malonyl-[acyl-carrier-protein] C-acyltransferase (decarboxylating), EC 2.3.1.0
   9-methyl-decanoyl-ACP + Malonyl-acyl-carrierprotein- + H+ -> CO2 + ACP + 11-methyl-3-oxo-dodecanoyl-ACP  (cytosol)
   Genes: GENE

79. 11-methyl-3-oxo-dodecanoyl-ACP:NADP+ oxidoreductase, EC 1.1.1.0
   NADPH + H+ + 11-methyl-3-oxo-dodecanoyl-ACP -> 11-methyl-3-hydroxy-dodecanoyl-ACP + NADP  (cytosol)
   Genes: GENE

80. 11-methyl-3-hydroxy-dodecanoyl-ACP hydro-lyase, EC 4.2.1.0
   11-methyl-3-hydroxy-dodecanoyl-ACP -> 11-methyl-trans-dodec-2-enoyl-ACP + H2O  (cytosol)
   Genes: GENE

81. 11-methyl-trans-dodec-2-enoyl-ACP:NADP+ oxidoreductase (A-specific), EC 1.3.1.0
   NADPH + H+ + 11-methyl-trans-dodec-2-enoyl-ACP -> NADP + 11-methyl-dodecanoyl-ACP  (cytosol)
   Genes: GENE

82. 11-methyl-dodecanoyl-ACP:malonyl-[acyl-carrier-protein] C-acyltransferase (decarboxylating), EC 2.3.1.0
   Malonyl-acyl-carrierprotein- + 11-methyl-dodecanoyl-ACP + H+ -> 13-methyl-3-oxo-tetra-decanoyl-ACP + CO2 + ACP  (cytosol)
   Genes: GENE

83. 13-methyl-3-oxo-tetra-decanoyl-ACP:NADP+ oxidoreductase, EC 1.1.1.0
   13-methyl-3-oxo-tetra-decanoyl-ACP + NADPH + H+ -> 13-methyl-3-hydroxy-tetra-decanoyl-ACP + NADP  (cytosol)
   Genes: GENE

84. 13-methyl-3-hydroxy-tetra-decanoyl-ACP hydro-lyase, EC 4.2.1.0
   13-methyl-3-hydroxy-tetra-decanoyl-ACP -> 13-methyl-trans-tetra-dec-2-enoyl-ACP + H2O  (cytosol)
   Genes: GENE

85. 13-methyl-trans-tetra-dec-2-enoyl-ACP:NADP+ oxidoreductase (A-specific), EC 1.3.1.0
   13-methyl-trans-tetra-dec-2-enoyl-ACP + NADPH + H+ -> NADP + 13-methyl-tetra-decanoyl-ACP  (cytosol)
   Genes: GENE

86. 13-methyl-tetra-decanoyl-ACP:malonyl-[acyl-carrier-protein] C-acyltransferase (decarboxylating), EC 2.3.1.0
   Malonyl-acyl-carrierprotein- + H+ + 13-methyl-tetra-decanoyl-ACP -> CO2 + 15-methyl-3-oxo-hexa-decanoyl-ACP + ACP  (cytosol)
   Genes: GENE

87. 15-methyl-3-oxo-hexa-decanoyl-ACP:NADP+ oxidoreductase, EC 1.1.1.0
   NADPH + H+ + 15-methyl-3-oxo-hexa-decanoyl-ACP -> 15-methyl-3-hydroxy-hexa-decanoyl-ACP + NADP  (cytosol)
   Genes: GENE

88. 15-methyl-3-hydroxy-hexa-decanoyl-ACP hydro-lyase, EC 4.2.1.0
   15-methyl-3-hydroxy-hexa-decanoyl-ACP -> H2O + 15-methyl-trans-hexa-dec-2-enoyl-ACP  (cytosol)
   Genes: GENE

89. 15-methyl-trans-hexa-dec-2-enoyl-ACP:NADP+ oxidoreductase (A-specific), EC 1.3.1.0
   NADPH + H+ + 15-methyl-trans-hexa-dec-2-enoyl-ACP -> NADP + 15-methyl-hexa-decanoyl-ACP  (cytosol)
   Genes: GENE

90. 15-methyl-hexa-decanoyl-ACP:[acyl-carrier-protein] transferase, EC 2.3.1.0
   15-methyl-hexa-decanoyl-ACP + CoA -> ACP + fa11coa  (cytosol)
   Genes: GENE

91. 15-methyl-trans-hexa-dec-2-enoyl-ACP:NAD+ oxidoreductase (A-specific), EC 1.3.1.0
   NADH + H+ + 15-methyl-trans-hexa-dec-2-enoyl-ACP -> 15-methyl-hexa-decanoyl-ACP + NAD  (cytosol)
   Genes: GENE

92. 13-methyl-trans-tetra-dec-2-enoyl-ACP:NAD+ oxidoreductase (A-specific), EC 1.3.1.0
   NADH + 13-methyl-trans-tetra-dec-2-enoyl-ACP + H+ -> 13-methyl-tetra-decanoyl-ACP + NAD  (cytosol)
   Genes: GENE

93. 11-methyl-trans-dodec-2-enoyl-ACP:NAD+ oxidoreductase (A-specific), EC 1.3.1.0
   NADH + H+ + 11-methyl-trans-dodec-2-enoyl-ACP -> NAD + 11-methyl-dodecanoyl-ACP  (cytosol)
   Genes: GENE

94. 9-methyl-trans-dec-2-enoyl-ACP:NAD+ oxidoreductase (A-specific), EC 1.3.1.0
   NADH + H+ + 9-methyl-trans-dec-2-enoyl-ACP -> 9-methyl-decanoyl-ACP + NAD  (cytosol)
   Genes: GENE

95. 7-methyl-trans-oct-2-enoyl-ACP:NAD+ oxidoreductase (A-specific), EC 1.3.1.0
   NADH + 7-methyl-trans-oct-2-enoyl-ACP + H+ -> 7-methyl-octanoyl-ACP + NAD  (cytosol)
   Genes: GENE

96. 4-methyl-pentanoyl-ACP:malonyl-[acyl-carrier-protein] C-acyltransferase (decarboxylating), EC 2.3.1.0
   4-methyl-pentanoyl-ACP + Malonyl-acyl-carrierprotein- + H+ -> CO2 + 6-methyl-3-oxo-heptanoyl-ACP + ACP  (cytosol)
   Genes: GENE

97. 6-methyl-3-oxo-heptanoyl-ACP:NADP+ oxidoreductase, EC 1.1.1.0
   NADPH + 6-methyl-3-oxo-heptanoyl-ACP + H+ -> 6-methyl-3-hydroxy-heptanoyl-ACP + NADP  (cytosol)
   Genes: GENE

98. 6-methyl-3-hydroxy-heptanoyl-ACP hydro-lyase, EC 4.2.1.0
   6-methyl-3-hydroxy-heptanoyl-ACP -> 6-methyl-trans-hept-2-enoyl-ACP + H2O  (cytosol)
   Genes: GENE

99. 6-methyl-trans-hept-2-enoyl-ACP:NADP+ oxidoreductase (A-specific), EC 1.3.1.0
   6-methyl-trans-hept-2-enoyl-ACP + H+ + NADPH -> NADP + 6-methyl-heptanoyl-ACP  (cytosol)
   Genes: GENE

100. 6-methyl-heptanoyl-ACP:malonyl-[acyl-carrier-protein] C-acyltransferase (decarboxylating), EC 2.3.1.0
   Malonyl-acyl-carrierprotein- + 6-methyl-heptanoyl-ACP + H+ -> 8-methyl-3-oxo-nonanoyl-ACP + ACP + CO2  (cytosol)
   Genes: GENE

101. 8-methyl-3-oxo-nonanoyl-ACP:NADP+ oxidoreductase, EC 1.1.1.0
   8-methyl-3-oxo-nonanoyl-ACP + NADPH + H+ -> NADP + 8-methyl-3-hydroxy-nonanoyl-ACP  (cytosol)
   Genes: GENE

102. 8-methyl-3-hydroxy-nonanoyl-ACP hydro-lyase, EC 4.2.1.0
   8-methyl-3-hydroxy-nonanoyl-ACP -> 8-methyl-trans-non-2-enoyl-ACP + H2O  (cytosol)
   Genes: GENE

103. 8-methyl-trans-non-2-enoyl-ACP:NADP+ oxidoreductase (A-specific), EC 1.3.1.0
   NADPH + 8-methyl-trans-non-2-enoyl-ACP + H+ -> NADP + 8-methyl-nonanoyl-ACP  (cytosol)
   Genes: GENE

104. 8-methyl-nonanoyl-ACP:malonyl-[acyl-carrier-protein] C-acyltransferase (decarboxylating), EC 2.3.1.0
   Malonyl-acyl-carrierprotein- + H+ + 8-methyl-nonanoyl-ACP -> CO2 + ACP + 10-methyl-3-oxo-undecanoyl-ACP  (cytosol)
   Genes: GENE

105. 10-methyl-3-oxo-undecanoyl-ACP:NADP+ oxidoreductase, EC 1.1.1.0
   NADPH + H+ + 10-methyl-3-oxo-undecanoyl-ACP -> NADP + 10-methyl-3-hydroxy-undecanoyl-ACP  (cytosol)
   Genes: GENE

106. 10-methyl-3-hydroxy-undecanoyl-ACP hydro-lyase, EC 4.2.1.0
   10-methyl-3-hydroxy-undecanoyl-ACP -> 10-methyl-trans-undec-2-enoyl-ACP + H2O  (cytosol)
   Genes: GENE

107. 10-methyl-trans-undec-2-enoyl-ACP:NADP+ oxidoreductase (A-specific), EC 1.3.1.0
   NADPH + H+ + 10-methyl-trans-undec-2-enoyl-ACP -> 10-methyl-undecanoyl-ACP + NADP  (cytosol)
   Genes: GENE

108. 10-methyl-undecanoyl-ACP:malonyl-[acyl-carrier-protein] C-acyltransferase (decarboxylating), EC 2.3.1.0
   10-methyl-undecanoyl-ACP + Malonyl-acyl-carrierprotein- + H+ -> 12-methyl-3-oxo-tridecanoyl-ACP + ACP + CO2  (cytosol)
   Genes: GENE

109. 12-methyl-3-oxo-tridecanoyl-ACP:NADP+ oxidoreductase, EC 1.1.1.0
   NADPH + 12-methyl-3-oxo-tridecanoyl-ACP + H+ -> NADP + 12-methyl-3-hydroxy-tridecanoyl-ACP  (cytosol)
   Genes: GENE

110. 12-methyl-3-hydroxy-tridecanoyl-ACP hydro-lyase, EC 4.2.1.0
   12-methyl-3-hydroxy-tridecanoyl-ACP -> 12-methyl-trans-tridec-2-enoyl-ACP + H2O  (cytosol)
   Genes: GENE

111. 12-methyl-trans-tridec-2-enoyl-ACP:NADP+ oxidoreductase (A-specific), EC 1.3.1.0
   12-methyl-trans-tridec-2-enoyl-ACP + NADPH + H+ -> NADP + 12-methyl-tridecanoyl-ACP  (cytosol)
   Genes: GENE

112. 12-methyl-tridecanoyl-ACP:malonyl-[acyl-carrier-protein] C-acyltransferase (decarboxylating), EC 2.3.1.0
   Malonyl-acyl-carrierprotein- + 12-methyl-tridecanoyl-ACP + H+ -> ACP + CO2 + 14-methyl-3-oxo-pentadecanoyl-ACP  (cytosol)
   Genes: GENE

113. 14-methyl-3-oxo-pentadecanoyl-ACP:NADP+ oxidoreductase, EC 1.1.1.0
   NADPH + 14-methyl-3-oxo-pentadecanoyl-ACP + H+ -> NADP + 14-methyl-3-hydroxy-pentadecanoyl-ACP  (cytosol)
   Genes: GENE

114. 14-methyl-3-hydroxy-pentadecanoyl-ACP hydro-lyase, EC 4.2.1.0
   14-methyl-3-hydroxy-pentadecanoyl-ACP -> H2O + 14-methyl-trans-pentadec-2-enoyl-ACP  (cytosol)
   Genes: GENE

115. 14-methyl-trans-pentadec-2-enoyl-ACP:NADP+ oxidoreductase (A-specific), EC 1.3.1.0
   14-methyl-trans-pentadec-2-enoyl-ACP + NADPH + H+ -> NADP + 14-methyl-pentadecanoyl-ACP  (cytosol)
   Genes: GENE

116. 14-methyl-pentadecanoyl-ACP:[acyl-carrier-protein] transferase, EC 2.3.1.0
   14-methyl-pentadecanoyl-ACP + CoA -> fa6coa + ACP  (cytosol)
   Genes: GENE

117. 14-methyl-trans-pentadec-2-enoyl-ACP:NAD+ oxidoreductase (A-specific), EC 1.3.1.0
   NADH + 14-methyl-trans-pentadec-2-enoyl-ACP + H+ -> 14-methyl-pentadecanoyl-ACP + NAD  (cytosol)
   Genes: GENE

118. 12-methyl-tridecanoyl-ACP:[acyl-carrier-protein] transferase, EC 2.3.1.0
   CoA + 12-methyl-tridecanoyl-ACP -> ACP + fa1coa  (cytosol)
   Genes: GENE

119. 12-methyl-trans-tridec-2-enoyl-ACP:NAD+ oxidoreductase (A-specific), EC 1.3.1.0
   NADH + 12-methyl-trans-tridec-2-enoyl-ACP + H+ -> NAD + 12-methyl-tridecanoyl-ACP  (cytosol)
   Genes: GENE

120. 10-methyl-trans-undec-2-enoyl-ACP:NAD+ oxidoreductase (A-specific), EC 1.3.1.0
   NADH + H+ + 10-methyl-trans-undec-2-enoyl-ACP -> 10-methyl-undecanoyl-ACP + NAD  (cytosol)
   Genes: GENE

121. 8-methyl-trans-non-2-enoyl-ACP:NAD+ oxidoreductase (A-specific), EC 1.3.1.0
   NADH + H+ + 8-methyl-trans-non-2-enoyl-ACP -> 8-methyl-nonanoyl-ACP + NAD  (cytosol)
   Genes: GENE

122. 6-methyl-trans-hept-2-enoyl-ACP:NAD+ oxidoreductase (A-specific), EC 1.3.1.0
   NADH + 6-methyl-trans-hept-2-enoyl-ACP + H+ -> 6-methyl-heptanoyl-ACP + NAD  (cytosol)
   Genes: GENE

123. 3-Oxooctodecanoyl-ACP:malonyl-[acyl-carrier-protein] C-acyltransferase (decarboxylating), EC 2.3.1.0
   hexadecanoyl-acp + Malonyl-acyl-carrierprotein- + H+ -> CO2 + ACP + 3-Oxooctodecanoyl-ACP  (cytosol)
   Genes: GENE

124. 3-Hydroxyoctodecanoyl-ACP:NADP+ oxidoreductase, EC 1.1.1.0
   H+ + 3-Oxooctodecanoyl-ACP + NADPH -> 3-Hydroxyoctodecanoyl-ACP + NADP  (cytosol)
   Genes: GENE

125. trans-Octodec-2-enoyl-ACP hydro-lyase, EC 4.2.1.0
   3-Hydroxyoctodecanoyl-ACP -> H2O + trans-Octodec-2-enoyl-ACP  (cytosol)
   Genes: GENE

126. Octodecanoyl-ACP:NADP+ oxidoreductase (A-specific), EC 1.3.1.0
   trans-Octodec-2-enoyl-ACP + H+ + NADPH -> Octodecanoyl-ACP + NADP  (cytosol)
   Genes: GENE

127. stearyl-ACP:[acyl-carrier-protein] transferase, EC 2.3.1.3
   Octodecanoyl-ACP + CoA -> ACP + strcoa  (cytosol)
   Genes: GENE

128. trans-Octodec-2-enoyl-ACP:NAD+ oxidoreductase (A-specific), EC 1.3.1.0
   NADH + trans-Octodec-2-enoyl-ACP + H+ -> Octodecanoyl-ACP + NAD  (cytosol)
   Genes: GENE

129. 4-methyl-3-oxo-pentanoyl-ACP:NADP+ oxidoreductase, EC 1.1.1.0
   NADPH + H+ + 4-methyl-3-oxo-pentanoyl-ACP -> 4-methyl-3-hydroxy-pentanoyl-ACP + NADP  (cytosol)
   Genes: GENE

130. 4-methyl-3-hydroxy-pentanoyl-ACP hydro-lyase, EC 4.2.1.0
   4-methyl-3-hydroxy-pentanoyl-ACP -> 4-methyl-trans-pent-2-enoyl-ACP + H2O  (cytosol)
   Genes: GENE

131. 4-methyl-trans-pent-2-enoyl-ACP:NADP+ oxidoreductase (A-specific), EC 1.3.1.0
   NADPH + H+ + 4-methyl-trans-pent-2-enoyl-ACP -> 4-methyl-pentanoyl-ACP + NADP  (cytosol)
   Genes: GENE

132. 4-methyl-trans-pent-2-enoyl-ACP:NAD+ oxidoreductase (A-specific), EC 1.3.1.0
   NADH + 4-methyl-trans-pent-2-enoyl-ACP + H+ -> 4-methyl-pentanoyl-ACP + NAD  (cytosol)
   Genes: GENE

133. 5-methyl-3-oxo-hexanoyl-ACP:NADP+ oxidoreductase, EC 1.1.1.0
   5-methyl-3-oxo-hexanoyl-ACP + NADPH + H+ -> NADP + 5-methyl-3-hydroxy-hexanoyl-ACP  (cytosol)
   Genes: GENE

134. 5-methyl-3-hydroxy-hexanoyl-ACP hydro-lyase, EC 4.2.1.0
   5-methyl-3-hydroxy-hexanoyl-ACP -> 5-methyl-trans-hex-2-enoyl-ACP + H2O  (cytosol)
   Genes: GENE

135. 5-methyl-trans-hex-2-enoyl-ACP:NADP+ oxidoreductase (A-specific), EC 1.3.1.0
   5-methyl-trans-hex-2-enoyl-ACP + H+ + NADPH -> NADP + 5-methyl-hexanoyl-ACP  (cytosol)
   Genes: GENE

136. 5-methyl-trans-hex-2-enoyl-ACP:NAD+ oxidoreductase (A-specific), EC 1.3.1.0
   NADH + 5-methyl-trans-hex-2-enoyl-ACP + H+ -> 5-methyl-hexanoyl-ACP + NAD  (cytosol)
   Genes: GENE

137. 4-methyl-3-oxo-hexanoyl-ACP:NADP+ oxidoreductase, EC 1.1.1.0
   4-methyl-3-oxo-hexanoyl-ACP + NADPH + H+ -> NADP + 4-methyl-3-hydroxy-hexanoyl-ACP  (cytosol)
   Genes: GENE

138. 4-methyl-3-hydroxy-hexanoyl-ACP hydro-lyase, EC 4.2.1.0
   4-methyl-3-hydroxy-hexanoyl-ACP -> H2O + 4-methyl-trans-hex-2-enoyl-ACP  (cytosol)
   Genes: GENE

139. 4-methyl-trans-hex-2-enoyl-ACP:NADP+ oxidoreductase (A-specific), EC 1.3.1.0
   NADPH + H+ + 4-methyl-trans-hex-2-enoyl-ACP -> NADP + 4-methyl-hexanoyl-ACP  (cytosol)
   Genes: GENE

140. 4-methyl-trans-hex-2-enoyl-ACP:NAD+ oxidoreductase (A-specific), EC 1.3.1.0
   NADH + 4-methyl-trans-hex-2-enoyl-ACP + H+ -> NAD + 4-methyl-hexanoyl-ACP  (cytosol)
   Genes: GENE

141. Hexadecanoyl-[acyl-carrier protein:malonyl-CoA, EC 1.3.1.10
   (2E)-Hexadecenoyl-[acp] + NADPH + H+ -> NADP + hexadecanoyl-acp  (cytosol)
   Genes: GENE

142. Tetradecanoyl-[acyl-carrier protein]:malonyl-CoA, EC 1.3.1.10
   NADPH + (2E)-Tetradecenoyl-[acp] + H+ -> Myristoyl-ACP + NADP  (cytosol)
   Genes: GENE

143. Dodecanoyl-[acyl-carrier protein]: malonyl-CoA, EC 1.3.1.10
   (2E)-Dodecenoyl-[acp] + H+ + NADPH -> NADP + Dodecanoyl-ACP  (cytosol)
   Genes: GENE

144. Decanoyl-[acyl-carrier protein]:malonyl-CoA, EC 1.3.1.10
   NADPH + (2E)-Decenoyl-[acp] + H+ -> NADP + Decanoyl-ACP  (cytosol)
   Genes: GENE

145. Octanoyl-[acyl-carrier protein]:malonyl-CoA, EC 1.3.1.10
   NADPH + (2E)-Octenoyl-[acp] + H+ -> NADP + Octanoyl-ACP  (cytosol)
   Genes: GENE

146. Hexanoyl-[acyl-carrier protein]:oxoacyl- and enoyl-reducing and, EC 1.3.1.10
   NADPH + (2E)-Hexenoyl-[acp] + H+ -> Hexanoyl-ACP + NADP  (cytosol)
   Genes: GENE

147. biotin-carboxyl-carrier-protein:carbon-dioxide ligase (ADP-forming), EC 6.3.4.14
   H2CO3 + ATP + Holo-[carboxylase] <-> ADP + Phosphate + Carboxybiotin-carboxyl-carrier protein + H+  (cytosol)
   Genes: GENE

148. Acetyl-CoA:carbon-dioxide ligase (ADP-forming), EC 6.4.1.2
   Carboxybiotin-carboxyl-carrier protein + Acetyl-CoA <-> Malonyl-CoA + Holo-[carboxylase]  (cytosol)
   Genes: GENE